Starch and sucrose metabolism in Staphylococcus aureus subsp aureus CIG1213
Subsystem of AGORA2 Staphylococcus aureus subsp aureus CIG1213, a genome-scale metabolic model of Staphylococcus aureus subsp aureus CIG1213, version 2.01. It holds 5 reactions and 3 genes.

reaction | equation | compartment | EC | gene rule | PMID
beta-fructofuranosidase | H2O + Sucrose 6-phosphate => D-Fructose + D-Glucose 6-phosphate | cytosol | 3.2.1.26 | - | -
Alpha-Glucosidase | H2O + Maltose => 2 D-glucose | cytosol | 3.2.1.20 | DH37_RS14305 | -
maltose-6-phosphate hydrolase | H2O + Maltose 6-phosphate => D-Glucose 6-phosphate + D-glucose | cytosol | 3.2.1.122 | - | -
maltose O-acetyltransferase | Acetyl-CoA + Maltose <=> Acetyl-maltose + CoA | cytosol | 2.3.1.79 | DH37_RS06265 | -
trehalose-6-phosphate hydrolase | H2O + alpha,alpha-Trehalose 6-phosphate => D-Glucose 6-phosphate + D-glucose | cytosol | 3.2.1.93 | DH37_RS09280 | -

Genes: DH37_RS14305, DH37_RS06265, DH37_RS09280